One subsystem of P1_D11 (Mvgnu/glyclact), a genome-scale metabolic model of an organism or community that the file does not name: 15 reactions and 18 genes.
The model file names no subsystems; reactions are grouped by the subsystem or pathway that their identifiers have in BiGG, VMH, KEGG or MetaCyc, so a group may be only a fragment of its pathway.

1. Phosphoribosylpyrophosphate synthetase, EC 2.7.6.1
   ATP + Alpha-D-Ribose 5-phosphate ⇌ AMP + H+ + 5-Phospho-alpha-D-ribose 1-diphosphate  (cytosol)
   Genes: IFHBDIEI_00583 or IFHBDIEI_01794

2. ATP phosphoribosyltransferase, EC 2.4.2.17
   ATP + 5-Phospho-alpha-D-ribose 1-diphosphate → Diphosphate + 1-(5-Phosphoribosyl)-ATP  (cytosol)
   Genes: IFHBDIEI_02623

3. Phosphoribosyl-ATP pyrophosphatase, EC 3.6.1.31
   H2O + 1-(5-Phosphoribosyl)-ATP → H+ + Diphosphate + 1-(5-Phosphoribosyl)-AMP  (cytosol)
   Genes: IFHBDIEI_02616

4. Phosphoribosyl-AMP cyclohydrolase, EC 3.5.4.19
   H2O + 1-(5-Phosphoribosyl)-AMP → 1-(5-Phosphoribosyl)-5-[(5-phosphoribosylamino)methylideneamino]imidazole-4-carboxamide  (cytosol)
   Genes: IFHBDIEI_02616

5. 1-(5-phosphoribosyl)-5-[(5-phosphoribosylamino)methylideneamino)imidazole-4-carboxamide isomerase, EC 5.3.1.16
   1-(5-Phosphoribosyl)-5-[(5-phosphoribosylamino)methylideneamino]imidazole-4-carboxamide ⇌ 5-[(5-phospho-1-deoxyribulos-1-ylamino)methylideneamino]-1-(5-phosphoribosyl)imidazole-4-carboxamide  (cytosol)
   Genes: IFHBDIEI_02618

6. Imidazole-glycerol-3-phosphate synthase, EC 2.4.2.-, 4.1.3.-
   L-Glutamine + 5-[(5-phospho-1-deoxyribulos-1-ylamino)methylideneamino]-1-(5-phosphoribosyl)imidazole-4-carboxamide → 5-Amino-1-(5-Phospho-D-ribosyl)imidazole-4-carboxamide + D-erythro-1-(Imidazol-4-yl)glycerol 3-phosphate + L-Glutamate + H+  (cytosol)
   Genes: IFHBDIEI_03942 or (IFHBDIEI_02617 and IFHBDIEI_02619)

7. Imidazoleglycerol-phosphate dehydratase, EC 4.2.1.19
   D-erythro-1-(Imidazol-4-yl)glycerol 3-phosphate → H2O + 3-(Imidazol-4-yl)-2-oxopropyl phosphate  (cytosol)
   Genes: IFHBDIEI_02620

8. Histidinol-phosphate transaminase, EC 2.6.1.9
   L-Glutamate + 3-(Imidazol-4-yl)-2-oxopropyl phosphate → 2-Oxoglutarate + L-Histidinol phosphate  (cytosol)
   Genes: IFHBDIEI_02621

9. Histidinol-phosphatase, EC 3.1.3.15
   H2O + L-Histidinol phosphate → L-Histidinol + Phosphate  (cytosol)
   Genes: IFHBDIEI_00274 or IFHBDIEI_02620

10. Histidinol dehydrogenase, EC 1.1.1.23
   H2O + L-Histidinol + 2 Nicotinamide adenine dinucleotide → 3 H+ + L-Histidine + 2 Nicotinamide adenine dinucleotide - reduced  (cytosol)
   Genes: IFHBDIEI_02622

11. Histidase r, EC 4.3.1.3
   L-Histidine → Ammonium + Urocanate  (cytosol)
   Genes: IFHBDIEI_01627 or IFHBDIEI_01637

12. Urocanase, EC 4.2.1.49
   H2O + Urocanate → 4-Imidazolone-5-propanoate  (cytosol)
   Genes: IFHBDIEI_01638

13. Imidazolonepropionase, EC 3.5.2.7
   4-Imidazolone-5-propanoate + H2O → N-Formimidoyl-L-glutamate  (cytosol)
   Genes: IFHBDIEI_01633

14. N formimino L glutamate inimohydrolase
   N-Formimidoyl-L-glutamate + H2O + H+ → N-Formyl-L-glutamate + Ammonium  (cytosol)
   Genes: IFHBDIEI_01634

15. N Formyl L glutamate amidohydrolase
   N-Formyl-L-glutamate + H2O → Formate + L-Glutamate + H+  (cytosol)
   Genes: IFHBDIEI_01632

Subsystem: Histidine metabolism